A KEGG organism pathway
Organism: Shewanella baltica OS185 (Prokaryotes > Bacteria > other Gammaproteobacteria > Shewanella)
Projected from a reference pathway through KEGG orthologs, so not all of it need apply to this organism.

[Reaction sequence 1]
Step 1: L-Aspartate => 4-Phospho-L-aspartate. ATP + L-Aspartate <=> ADP + 4-Phospho-L-aspartate (R00480, EC 2.7.2.4). Catalysed by aspartate kinase: Shew185_3123, Shew185_3717; bifunctional aspartokinase / homoserine dehydrogenase 1: Shew185_1271; bifunctional aspartokinase / homoserine dehydrogenase 2: Shew185_0537.
Step 2: 4-Phospho-L-aspartate => L-Aspartate 4-semialdehyde. L-Aspartate 4-semialdehyde + Orthophosphate + NADP+ <=> 4-Phospho-L-aspartate + NADPH + H+ (R02291, EC 1.2.1.11). Catalysed by aspartate-semialdehyde dehydrogenase: Shew185_2761.
Step 3: L-Aspartate 4-semialdehyde => (2S,4S)-4-Hydroxy-2,3,4,5-tetrahydrodipicolinate. L-Aspartate 4-semialdehyde + Pyruvate <=> (2S,4S)-4-Hydroxy-2,3,4,5-tetrahydrodipicolinate + H2O (R10147, EC 4.3.3.7). Catalysed by 4-hydroxy-tetrahydrodipicolinate synthase: Shew185_2590.
Step 4: (2S,4S)-4-Hydroxy-2,3,4,5-tetrahydrodipicolinate => 2,3,4,5-Tetrahydrodipicolinate. 2,3,4,5-Tetrahydrodipicolinate + NAD+ + H2O <=> (2S,4S)-4-Hydroxy-2,3,4,5-tetrahydrodipicolinate + NADH + H+ (R04198, EC 1.17.1.8). Catalysed by 4-hydroxy-tetrahydrodipicolinate reductase: Shew185_3402. Alternatively: 2,3,4,5-Tetrahydrodipicolinate + NADP+ + H2O <=> (2S,4S)-4-Hydroxy-2,3,4,5-tetrahydrodipicolinate + NADPH + H+ (R04199, EC 1.17.1.8). Catalysed by 4-hydroxy-tetrahydrodipicolinate reductase: Shew185_3402.
Step 5: 2,3,4,5-Tetrahydrodipicolinate => N-Succinyl-2-L-amino-6-oxoheptanedioate. Succinyl-CoA + 2,3,4,5-Tetrahydrodipicolinate + H2O <=> CoA + N-Succinyl-2-L-amino-6-oxoheptanedioate (R04365, EC 2.3.1.117). Catalysed by 2,3,4,5-tetrahydropyridine-2,6-dicarboxylate N-succinyltransferase: Shew185_1442.
Step 6: N-Succinyl-2-L-amino-6-oxoheptanedioate <=> N-Succinyl-LL-2,6-diaminoheptanedioate. N-Succinyl-LL-2,6-diaminoheptanedioate + 2-Oxoglutarate <=> N-Succinyl-2-L-amino-6-oxoheptanedioate + L-Glutamate (R04475, EC 2.6.1.17). Catalysed by acetylornithine/N-succinyldiaminopimelate aminotransferase: Shew185_3754.
Step 7: N-Succinyl-LL-2,6-diaminoheptanedioate => LL-2,6-Diaminoheptanedioate. N-Succinyl-LL-2,6-diaminoheptanedioate + H2O <=> Succinate + LL-2,6-Diaminoheptanedioate (R02734, EC 3.5.1.18). Catalysed by succinyl-diaminopimelate desuccinylase: Shew185_2354.
Step 8: LL-2,6-Diaminoheptanedioate <=> meso-2,6-Diaminoheptanedioate (R02735, EC 5.1.1.7). Catalysed by diaminopimelate epimerase: Shew185_3973.
Step 9: meso-2,6-Diaminoheptanedioate => L-Lysine. meso-2,6-Diaminoheptanedioate <=> L-Lysine + CO2 (R00451, EC 4.1.1.20). Catalysed by diaminopimelate decarboxylase: Shew185_3974.

[Further reactions]
- meso-2,6-Diaminoheptanedioate => UDP-N-acetylmuramoyl-L-alanyl-gamma-D-glutamyl-meso-2,6-diaminopimelate. ATP + UDP-N-acetylmuramoyl-L-alanyl-D-glutamate + meso-2,6-Diaminoheptanedioate <=> ADP + Orthophosphate + UDP-N-acetylmuramoyl-L-alanyl-gamma-D-glutamyl-meso-2,6-diaminopimelate (R02788, EC 6.3.2.13). Catalysed by UDP-N-acetylmuramoyl-L-alanyl-D-glutamate--2,6-diaminopimelate ligase: Shew185_0396.
- UDP-N-acetylmuramoyl-L-alanyl-gamma-D-glutamyl-meso-2,6-diaminopimelate => UDP-N-acetylmuramoyl-L-alanyl-D-glutamyl-6-carboxy-L-lysyl-D-alanyl-D-alanine. ATP + UDP-N-acetylmuramoyl-L-alanyl-gamma-D-glutamyl-meso-2,6-diaminopimelate + D-Alanyl-D-alanine <=> ADP + Orthophosphate + UDP-N-acetylmuramoyl-L-alanyl-D-glutamyl-6-carboxy-L-lysyl-D-alanyl-D-alanine (R04617, EC 6.3.2.10). Catalysed by UDP-N-acetylmuramoyl-tripeptide--D-alanyl-D-alanine ligase: Shew185_0397.
- L-Homoserine <=> L-Aspartate 4-semialdehyde. L-Homoserine + NAD+ <=> L-Aspartate 4-semialdehyde + NADH + H+ (R01773, EC 1.1.1.3). Catalysed by bifunctional aspartokinase / homoserine dehydrogenase 1: Shew185_1271; bifunctional aspartokinase / homoserine dehydrogenase 2: Shew185_0537.
- L-Homoserine <=> L-Aspartate 4-semialdehyde. L-Homoserine + NADP+ <=> L-Aspartate 4-semialdehyde + NADPH + H+ (R01775, EC 1.1.1.3). Catalysed by bifunctional aspartokinase / homoserine dehydrogenase 1: Shew185_1271; bifunctional aspartokinase / homoserine dehydrogenase 2: Shew185_0537.

Name of this pathway: Lysine biosynthesis - Shewanella baltica OS185
KEGG pathway sbm00300
Class: Metabolism > Amino acid metabolism

[Modules complete in this genome]
- Lysine biosynthesis, succinyl-DAP pathway, aspartate => lysine (M00016)
